EMBL GEMs Prevotella oralis ATCC 33269: Oxidative Phosphorylation
Organism: Prevotella oralis ATCC 33269
12 reactions and 13 genes.
The model file names no subsystems; reactions are grouped by the subsystem or pathway that their identifiers have in BiGG, VMH, KEGG or MetaCyc, so a group may be only a fragment of its pathway.

1. Calcium transport via ABC system (CA2abc), EC 3.6.3.8
   ATP [cytosol] + H2O [cytosol] + Calcium [extracellular space] -> ADP [cytosol] + Calcium [cytosol] + H+ [cytosol] + Phosphate [cytosol]
   Genes: HMPREF0663_RS05410 [WP_004369278_1]

2. Cytochrome oxidase bd (ubiquinol-8: 2 protons) (CYTBD)
   2 H+ [cytosol] + 0.5 O2 [cytosol] + Ubiquinol-8 [cytosol] -> H2O [cytosol] + Ubiquinone-8 [cytosol] + 2 H+ [extracellular space]
   Genes: WP_004368622.1 and HMPREF0663_RS02795 [WP_004368623_1]

3. Cytochrome oxidase bd (ubiquinol-8: 2 protons) (periplasm) (CYTBDpp)
   2 H+ [cytosol] + 0.5 O2 [cytosol] + Ubiquinol-8 [cytosol] -> H2O [cytosol] + Ubiquinone-8 [cytosol] + 2 H+ [periplasm]
   Genes: WP_004368622.1 and HMPREF0663_RS02795 [WP_004368623_1]

4. Glycerol-3-phosphate dehydrogenase (ubiquinone-8) (G3PD5)
   Glycerol 3-phosphate + Ubiquinone-8 -> Dihydroxyacetone phosphate + Ubiquinol-8  (cytosol)
   Genes: glpC [WP_004369415_1] and glpB [WP_004369416_1]

5. Glycerol-3-phosphate dehydrogenase (demethylmenaquinone-8) (G3PD7), EC 1.1.99.5
   2-Demethylmenaquinone 8 + Glycerol 3-phosphate -> 2-Demethylmenaquinol 8 + Dihydroxyacetone phosphate  (cytosol)
   Genes: glpC [WP_004369415_1] and glpB [WP_004369416_1]

6. NADH dehydrogenase (ubiquinone-8 ) (NADH5)
   H+ + NADH + Ubiquinone-8 -> NAD+ + Ubiquinol-8  (cytosol)
   Genes: HMPREF0663_RS09285 [WP_004370221_1]

7. NADPH Quinone Reductase (Ubiquinone-8) (NADPHQR2)
   H+ + NADPH + Ubiquinone-8 -> NADP+ + Ubiquinol-8  (cytosol)
   Genes: HMPREF0663_RS05205 [WP_004369226_1]

8. NADPH Quinone Reductase (2-Demethylmenaquinone-8) (NADPHQR4)
   2-Demethylmenaquinone 8 + H+ + NADPH -> 2-Demethylmenaquinol 8 + NADP+  (cytosol)
   Genes: HMPREF0663_RS05205 [WP_004369226_1]

9. Thioredoxin reductase (NADPH) (TRDR), EC 1.8.1.9
   H+ + NADPH + Oxidized thioredoxin -> NADP+ + Reduced thioredoxin  (cytosol)
   Genes: ahpF [WP_004369828_1] or HMPREF0663_RS07915 [WP_004369878_1] or trxB [WP_004369917_1] or (trxA [WP_004368443_1] and trxB [WP_004369917_1]) or (trxB [WP_004369917_1] and HMPREF0663_RS11075 [WP_016665086_1]) or (trxB [WP_004369917_1] and WP_016665436.1)

10. Cytochrome oxidase bd (menaquinol-8: 2 protons) (periplasm) (CYTBD2pp)
   2 H+ [cytosol] + Menaquinol 8 [cytosol] + 0.5 O2 [cytosol] -> H2O [cytosol] + Menaquinone 8 [cytosol] + 2 H+ [periplasm]
   Genes: WP_004368622.1 and HMPREF0663_RS02795 [WP_004368623_1]

11. Glycerol-3-phosphate dehydrogenase (menaquinone-8) (G3PD6)
   Glycerol 3-phosphate + Menaquinone 8 -> Dihydroxyacetone phosphate + Menaquinol 8  (cytosol)
   Genes: glpC [WP_004369415_1] and glpB [WP_004369416_1]

12. NADPH Quinone Reductase (Menaquinone-8) (NADPHQR3)
   H+ + Menaquinone 8 + NADPH -> Menaquinol 8 + NADP+  (cytosol)
   Genes: HMPREF0663_RS05205 [WP_004369226_1]

Genes: HMPREF0663_RS05410, WP_004368622.1, HMPREF0663_RS02795, glpC, glpB, HMPREF0663_RS09285, HMPREF0663_RS05205, ahpF, HMPREF0663_RS07915, trxB, trxA, HMPREF0663_RS11075, WP_016665436.1